metacyc:C4 photosynthetic carbon assimilation cycle, PEPCK type in Escherichia coli K-12
Subsystem of Escherichia coli str. K-12 substr. MG1655 merged with RP_model_1_1 (brsynth/rptools), a genome-scale metabolic model of Escherichia coli K-12. It holds 5 reactions and 5 genes.
The model file names no subsystems; reactions are grouped by the subsystem or pathway that their identifiers have in BiGG, VMH, KEGG or MetaCyc, so a group may be only a fragment of its pathway.

reaction | equation | compartment | EC | gene rule | PMID
R376B95D9 | NADP(+) + (S)-malate → CO2 + pyruvate + NADPH | cytoplasm | 1.1.1.40 | MAO2_ECOLI | -
R98D4EF19 | 2-oxoglutarate + L-alanine ⇌ pyruvate + L-glutamate | cytoplasm | 2.6.1.2 | - | -
R57BBA729 | 2-oxoglutarate + L-aspartate ⇌ oxaloacetate + L-glutamate | cytoplasm | 2.6.1.1 | AAT_ECOLI | -
RED1711AE | ATP + oxaloacetate → CO2 + ADP + phosphoenolpyruvate | cytoplasm | 4.1.1.49 | PCKA_ECOLI | -
R5C2F31DB | CO2 + H2O ⇌ H(+) + hydrogencarbonate | cytoplasm | 4.2.1.1 | CAN_ECOLI or CYNT_ECOLI | -